# C5-Branched dibasic acid metabolism - Bacillus thuringiensis serovar chinensis CT-43
KEGG pathway btc00660
Organism: Bacillus thuringiensis serovar chinensis CT-43 (Prokaryotes > Bacteria > Bacilli > Bacillus)
Projected from a reference pathway through KEGG orthologs, so not all of it need apply to this organism.
Class: Metabolism > Carbohydrate metabolism

## Isoleucine biosynthesis, pyruvate => 2-oxobutanoate (module M00535, partly present)
Step 1: Pyruvate => (R)-2-Methylmalate. Reaction R07399. No gene is listed for this step.
Step 2: (R)-2-Methylmalate <=> 2-Methylmaleate. (R)-2-Methylmalate <=> 2-Methylmaleate + H2O (R03896, EC 4.2.1.35). Catalysed by 3-isopropylmalate/(R)-2-methylmalate dehydratase large subunit: leuC (CT43_CH1331); 3-isopropylmalate/(R)-2-methylmalate dehydratase small subunit: leuD (CT43_CH1332).
Step 3: 2-Methylmaleate <=> D-erythro-3-Methylmalate. 2-Methylmaleate + H2O <=> D-erythro-3-Methylmalate (R03898, EC 4.2.1.35). Catalysed by 3-isopropylmalate/(R)-2-methylmalate dehydratase large subunit: leuC; 3-isopropylmalate/(R)-2-methylmalate dehydratase small subunit: leuD.
Step 4: D-erythro-3-Methylmalate <=> 2-Oxobutanoate. 2-Oxobutanoate + CO2 + NADH + H+ <=> D-erythro-3-Methylmalate + NAD+ (R00994, EC 1.1.1.85). Catalysed by 3-isopropylmalate dehydrogenase: leuB (CT43_CH1330).

## Further reactions
- Pyruvate => (S)-2-Acetolactate. (S)-2-Acetolactate + CO2 <=> 2 Pyruvate (R00226, EC 2.2.1.6). Catalysed by acetolactate synthase I/II/III large subunit: alsS (CT43_CH0836), ilvB (CT43_CH1326), ilvB2 (CT43_CH1712); acetolactate synthase I/III small subunit: ilvH (CT43_CH1327), CT43_CH1713.
- (S)-2-Acetolactate => (R)-Acetoin. (S)-2-Acetolactate <=> (R)-Acetoin + CO2 (R02948, EC 4.1.1.5). Catalysed by acetolactate decarboxylase: alsD (CT43_CH0837).
- Itaconate <=> Itaconyl-CoA. ATP + Itaconate + CoA <=> ADP + Orthophosphate + Itaconyl-CoA (R02404, EC 6.2.1.5). Catalysed by succinyl-CoA synthetase alpha subunit: sucD (CT43_CH3835); succinyl-CoA synthetase beta subunit: sucC (CT43_CH3836).
